Pathway: Metabolic pathways - Bathycoccus prasinos (part 3 of 7)
KEGG pathway bpg01100
Organism: Bathycoccus prasinos (Eukaryotes > Plants > Green algae > Mamiellophyceae)
Projected from a reference pathway through KEGG orthologs, so not all of it need apply to this organism.

Reductive pentose phosphate cycle (Calvin cycle) (module M00165, partly present):
(11) Sedoheptulose 7-phosphate + D-Glyceraldehyde 3-phosphate <=> D-Ribose 5-phosphate + D-Xylulose 5-phosphate. Reaction R01641 (Bathy17g02080), as in step 6 of module M00004.
(12) D-Ribose 5-phosphate <=> D-Ribulose 5-phosphate. Reaction R01056 (Bathy03g04860), as in step 5 of module M00004.
(13) From the product of step 11: D-Xylulose 5-phosphate <=> D-Ribulose 5-phosphate. Reaction R01529 (Bathy01g06330, Bathy05g01670, Bathy05g01770), as in step 4 of module M00004.
(14) D-Ribulose 5-phosphate <=> D-Ribulose 1,5-bisphosphate. ATP + D-Ribulose 5-phosphate <=> ADP + D-Ribulose 1,5-bisphosphate (R01523, EC 2.7.1.19). Catalysed by phosphoribulokinase: Bathy06g04980.

Valine/isoleucine biosynthesis, pyruvate => valine / 2-oxobutanoate => isoleucine (module M00019, partly present):
(1) Pyruvate <=> (S)-2-Acetolactate. (S)-2-Acetolactate + CO2 <=> 2 Pyruvate (R00226, EC 2.2.1.6). Catalysed by acetolactate synthase I/II/III large subunit: Bathy02g02940, Bathy16g01670.
(2) (S)-2-Acetolactate <=> 3-Hydroxy-3-methyl-2-oxobutanoic acid (R05071, EC 1.1.1.86). Catalysed by ketol-acid reductoisomerase: Bathy09g02530.
(3) 3-Hydroxy-3-methyl-2-oxobutanoic acid => (R)-2,3-Dihydroxy-3-methylbutanoate. (R)-2,3-Dihydroxy-3-methylbutanoate + NADP+ <=> 3-Hydroxy-3-methyl-2-oxobutanoic acid + NADPH + H+ (R04440, EC 1.1.1.86). Catalysed by ketol-acid reductoisomerase: Bathy09g02530.
- Alternative to steps 2-3: (S)-2-Acetolactate => (R)-2,3-Dihydroxy-3-methylbutanoate. (R)-2,3-Dihydroxy-3-methylbutanoate + NADP+ <=> (S)-2-Acetolactate + NADPH + H+ (R04439, EC 1.1.1.86). Catalysed by ketol-acid reductoisomerase: Bathy09g02530.
(4) (R)-2,3-Dihydroxy-3-methylbutanoate <=> 3-Methyl-2-oxobutanoic acid. (R)-2,3-Dihydroxy-3-methylbutanoate <=> 3-Methyl-2-oxobutanoic acid + H2O (R04441, EC 4.2.1.9). Catalysed by dihydroxy-acid dehydratase: Bathy09g04140.
(5) 3-Methyl-2-oxobutanoic acid <=> L-Valine. L-Valine + 2-Oxoglutarate <=> 3-Methyl-2-oxobutanoic acid + L-Glutamate (R01214, EC 2.6.1.42). Catalysed by branched-chain amino acid aminotransferase: Bathy01g05190, Bathy08g04380.
(6) New starting compound: 2-Oxobutanoate <=> (S)-2-Aceto-2-hydroxybutanoate. Pyruvate + 2-Oxobutanoate <=> (S)-2-Aceto-2-hydroxybutanoate + CO2 (R08648, EC 2.2.1.6). Catalysed by acetolactate synthase I/II/III large subunit: Bathy02g02940, Bathy16g01670.
(7) (S)-2-Aceto-2-hydroxybutanoate <=> (R)-3-Hydroxy-3-methyl-2-oxopentanoate (R05069, EC 1.1.1.86). Catalysed by ketol-acid reductoisomerase: Bathy09g02530.
(8) (R)-3-Hydroxy-3-methyl-2-oxopentanoate => (R)-2,3-Dihydroxy-3-methylpentanoate. (R)-2,3-Dihydroxy-3-methylpentanoate + NADP+ <=> (R)-3-Hydroxy-3-methyl-2-oxopentanoate + NADPH + H+ (R05068, EC 1.1.1.86). Catalysed by ketol-acid reductoisomerase: Bathy09g02530.
(9) (R)-2,3-Dihydroxy-3-methylpentanoate <=> (S)-3-Methyl-2-oxopentanoic acid. (R)-2,3-Dihydroxy-3-methylpentanoate <=> (S)-3-Methyl-2-oxopentanoic acid + H2O (R05070, EC 4.2.1.9). Catalysed by dihydroxy-acid dehydratase: Bathy09g04140.
(10) (S)-3-Methyl-2-oxopentanoic acid <=> L-Isoleucine. L-Isoleucine + 2-Oxoglutarate <=> (S)-3-Methyl-2-oxopentanoic acid + L-Glutamate (R02199, EC 2.6.1.42). Catalysed by branched-chain amino acid aminotransferase: Bathy01g05190, Bathy08g04380.

N-glycan precursor biosynthesis (module M00055, partly present):
(1) Dolichyl phosphate <=> N-Acetyl-D-glucosaminyldiphosphodolichol. UDP-N-acetyl-alpha-D-glucosamine + Dolichyl phosphate <=> UMP + N-Acetyl-D-glucosaminyldiphosphodolichol (R05969, EC 2.7.8.15). Catalysed by UDP-N-acetylglucosamine--dolichyl-phosphate N-acetylglucosaminephosphotransferase: Bathy02g05760.
(2) N-Acetyl-D-glucosaminyldiphosphodolichol <=> N,N'-Chitobiosyldiphosphodolichol. UDP-N-acetyl-D-glucosamine + N-Acetyl-D-glucosaminyldiphosphodolichol <=> UDP + N,N'-Chitobiosyldiphosphodolichol (R05970, EC 2.4.1.141). Catalysed by beta-1,4-N-acetylglucosaminyltransferase: Bathy11g00650; beta-1,4-N-acetylglucosaminyltransferase: Bathy02g02060.
(3) N,N'-Chitobiosyldiphosphodolichol <=> (GlcNAc)2 (Man)1 (PP-Dol)1. GDP-D-mannose + N,N'-Chitobiosyldiphosphodolichol <=> GDP + G00003 (R05972, EC 2.4.1.142). Catalysed by beta-1,4-mannosyltransferase: Bathy16g01550.
(4) (GlcNAc)2 (Man)1 (PP-Dol)1 <=> (GlcNAc)2 (Man)2 (PP-Dol)1. GDP-D-mannose + G00003 <=> GDP + G00004 (R05973, EC 2.4.1.132). Catalysed by alpha-1,3/alpha-1,6-mannosyltransferase: ALG2 (Bathy14g01700).
(5) (GlcNAc)2 (Man)2 (PP-Dol)1 <=> (GlcNAc)2 (Man)3 (PP-Dol)1. GDP-D-mannose + G00004 <=> GDP + G00005 (R06238, EC 2.4.1.257). Catalysed by alpha-1,3/alpha-1,6-mannosyltransferase: ALG2.
(6) (GlcNAc)2 (Man)3 (PP-Dol)1 <=> (GlcNAc)2 (Man)4 (PP-Dol)1. G00005 + GDP-D-mannose <=> G10526 + GDP (R06127, EC 2.4.1.131). Catalysed by alpha-1,2-mannosyltransferase: Bathy10g04060.
(7) (GlcNAc)2 (Man)4 (PP-Dol)1 <=> (GlcNAc)2 (Man)5 (PP-Dol)1. G10526 + GDP-D-mannose <=> G00006 + GDP (R06128, EC 2.4.1.131). Catalysed by alpha-1,2-mannosyltransferase: Bathy10g04060.
(8) (GlcNAc)2 (Man)5 (PP-Dol)1 <=> (GlcNAc)2 (Man)6 (PP-Dol)1. Dolichyl phosphate D-mannose + G00006 <=> Dolichyl phosphate + G10595 (R06258, EC 2.4.1.258). Catalysed by alpha-1,3-mannosyltransferase: Bathy06g00560.
(9) (GlcNAc)2 (Man)6 (PP-Dol)1 <=> (GlcNAc)2 (Man)7 (PP-Dol)1. Dolichyl phosphate D-mannose + G10595 <=> Dolichyl phosphate + G10596 (R06259, EC 2.4.1.259). Catalysed by alpha-1,2-mannosyltransferase: Bathy03g01390.
(10) (GlcNAc)2 (Man)7 (PP-Dol)1 <=> (GlcNAc)2 (Man)8 (PP-Dol)1. Dolichyl phosphate D-mannose + G10596 <=> Dolichyl phosphate + G10597 (R06260, EC 2.4.1.260). Catalysed by alpha-1,6-mannosyltransferase: Bathy13g00280.
(11) (GlcNAc)2 (Man)8 (PP-Dol)1 <=> (GlcNAc)2 (Man)9 (PP-Dol)1. Dolichyl phosphate D-mannose + G10597 <=> Dolichyl phosphate + G00007 (R06261, EC 2.4.1.261). Catalysed by alpha-1,2-mannosyltransferase: Bathy03g01390.
(12) From the substrate of step 1: Dolichyl phosphate <=> Dolichyl beta-D-glucosyl phosphate. Reaction R01005. No gene is listed for this step.
(13) Dolichyl beta-D-glucosyl phosphate + (GlcNAc)2 (Man)9 (PP-Dol)1 <=> (Glc)1 (GlcNAc)2 (Man)9 (PP-Dol)1. Reaction R06262. No gene is listed for this step.
(14) (Glc)1 (GlcNAc)2 (Man)9 (PP-Dol)1 <=> (Glc)2 (GlcNAc)2 (Man)9 (PP-Dol)1. Reaction R06263. No gene is listed for this step.
(15) (Glc)2 (GlcNAc)2 (Man)9 (PP-Dol)1 <=> (Glc)3 (GlcNAc)2 (Man)9 (PP-Dol)1. Reaction R06264. No gene is listed for this step.

Histidine biosynthesis, PRPP => histidine (module M00026, partly present):
(1) 5-Phospho-alpha-D-ribose 1-diphosphate <=> 1-(5-Phospho-D-ribosyl)-ATP. 1-(5-Phospho-D-ribosyl)-ATP + Diphosphate <=> ATP + 5-Phospho-alpha-D-ribose 1-diphosphate (R01071, EC 2.4.2.17). Catalysed by ATP phosphoribosyltransferase: Bathy01g01900.
(2) 1-(5-Phospho-D-ribosyl)-ATP <=> Phosphoribosyl-AMP. 1-(5-Phospho-D-ribosyl)-ATP + H2O <=> Phosphoribosyl-AMP + Diphosphate (R04035, EC 3.6.1.31). Catalysed by phosphoribosyl-AMP cyclohydrolase / phosphoribosyl-ATP pyrophosphohydrolase: Bathy03g01470.
(3) Phosphoribosyl-AMP <=> 5-(5-Phospho-D-ribosylaminoformimino)-1-(5-phosphoribosyl)-imidazole-4-carboxamide. Phosphoribosyl-AMP + H2O <=> 5-(5-Phospho-D-ribosylaminoformimino)-1-(5-phosphoribosyl)-imidazole-4-carboxamide (R04037, EC 3.5.4.19). Catalysed by phosphoribosyl-AMP cyclohydrolase / phosphoribosyl-ATP pyrophosphohydrolase: Bathy03g01470.
(4) 5-(5-Phospho-D-ribosylaminoformimino)-1-(5-phosphoribosyl)-imidazole-4-carboxamide <=> N-(5'-Phospho-D-1'-ribulosylformimino)-5-amino-1-(5''-phospho-D-ribosyl)-4-imidazolecarboxamide (R04640, EC 5.3.1.16). Catalysed by phosphoribosylformimino-5-aminoimidazole carboxamide ribotide isomerase: Bathy17g00440.
(5) N-(5'-Phospho-D-1'-ribulosylformimino)-5-amino-1-(5''-phospho-D-ribosyl)-4-imidazolecarboxamide <=> D-erythro-1-(Imidazol-4-yl)glycerol 3-phosphate. N-(5'-Phospho-D-1'-ribulosylformimino)-5-amino-1-(5''-phospho-D-ribosyl)-4-imidazolecarboxamide + L-Glutamine <=> D-erythro-1-(Imidazol-4-yl)glycerol 3-phosphate + 1-(5'-Phosphoribosyl)-5-amino-4-imidazolecarboxamide + L-Glutamate (R04558, EC 4.3.2.10). Catalysed by imidazole glycerol-phosphate synthase: Bathy18g01500.
(6) D-erythro-1-(Imidazol-4-yl)glycerol 3-phosphate <=> 3-(Imidazol-4-yl)-2-oxopropyl phosphate. Reaction R03457. No gene is listed for this step.
(7) 3-(Imidazol-4-yl)-2-oxopropyl phosphate <=> L-Histidinol phosphate. L-Histidinol phosphate + 2-Oxoglutarate <=> 3-(Imidazol-4-yl)-2-oxopropyl phosphate + L-Glutamate (R03243, EC 2.6.1.9). Catalysed by histidinol-phosphate aminotransferase: HPA1 (Bathy14g02340).
(8) L-Histidinol phosphate <=> L-Histidinol. L-Histidinol phosphate + H2O <=> L-Histidinol + Orthophosphate (R03013, EC 3.1.3.15). Catalysed by inositol-phosphate phosphatase / L-galactose 1-phosphate phosphatase / histidinol-phosphatase: Bathy03g03320.
(9) L-Histidinol <=> L-Histidinal. L-Histidinol + NAD+ <=> L-Histidinal + NADH + H+ (R03012, EC 1.1.1.23). Catalysed by histidinol dehydrogenase: Bathy15g01800.
(10) L-Histidinal <=> L-Histidine. L-Histidinal + H2O + NAD+ <=> L-Histidine + NADH + H+ (R01163, EC 1.1.1.23). Catalysed by histidinol dehydrogenase: Bathy15g01800.

Phylloquinone biosynthesis, chorismate (+ phytyl-PP) => phylloquinol (module M00932, partly present):
(1) Chorismate <=> Isochorismate (R01717, EC 5.4.4.2). Catalysed by isochorismate synthase / 2-succinyl-5-enolpyruvyl-6-hydroxy-3-cyclohexene-1-carboxylate synthase / 2-succinyl-6-hydroxy-2,4-cyclohexadiene-1-carboxylate synthase / o-succinylbenzoate synthase: Bathy12g00280.
(2) Isochorismate <=> 2-Succinyl-5-enolpyruvyl-6-hydroxy-3-cyclohexene-1-carboxylate. Isochorismate + 2-Oxoglutarate <=> 2-Succinyl-5-enolpyruvyl-6-hydroxy-3-cyclohexene-1-carboxylate + CO2 (R08165, EC 2.2.1.9). Catalysed by isochorismate synthase / 2-succinyl-5-enolpyruvyl-6-hydroxy-3-cyclohexene-1-carboxylate synthase / 2-succinyl-6-hydroxy-2,4-cyclohexadiene-1-carboxylate synthase / o-succinylbenzoate synthase: Bathy12g00280.
(3) 2-Succinyl-5-enolpyruvyl-6-hydroxy-3-cyclohexene-1-carboxylate <=> (1R,6R)-6-Hydroxy-2-succinylcyclohexa-2,4-diene-1-carboxylate. 2-Succinyl-5-enolpyruvyl-6-hydroxy-3-cyclohexene-1-carboxylate <=> (1R,6R)-6-Hydroxy-2-succinylcyclohexa-2,4-diene-1-carboxylate + Pyruvate (R08166, EC 4.2.99.20). Catalysed by isochorismate synthase / 2-succinyl-5-enolpyruvyl-6-hydroxy-3-cyclohexene-1-carboxylate synthase / 2-succinyl-6-hydroxy-2,4-cyclohexadiene-1-carboxylate synthase / o-succinylbenzoate synthase: Bathy12g00280.
(4) (1R,6R)-6-Hydroxy-2-succinylcyclohexa-2,4-diene-1-carboxylate <=> 2-Succinylbenzoate. 2-Succinylbenzoate + H2O <=> (1R,6R)-6-Hydroxy-2-succinylcyclohexa-2,4-diene-1-carboxylate (R04031, EC 4.2.1.113). Catalysed by isochorismate synthase / 2-succinyl-5-enolpyruvyl-6-hydroxy-3-cyclohexene-1-carboxylate synthase / 2-succinyl-6-hydroxy-2,4-cyclohexadiene-1-carboxylate synthase / o-succinylbenzoate synthase: Bathy12g00280.
(5) 2-Succinylbenzoate <=> 2-Succinylbenzoyl-CoA. ATP + 2-Succinylbenzoate + CoA <=> AMP + Diphosphate + 2-Succinylbenzoyl-CoA (R04030, EC 6.2.1.26). Catalysed by o-succinylbenzoate---CoA ligase: Bathy15g02200.
(6) 2-Succinylbenzoyl-CoA <=> 1,4-Dihydroxy-2-naphthoyl-CoA. 2-Succinylbenzoyl-CoA <=> 1,4-Dihydroxy-2-naphthoyl-CoA + H2O (R07263, EC 4.1.3.36). Catalysed by naphthoate synthase: Bathy15g02530.
(7) 1,4-Dihydroxy-2-naphthoyl-CoA <=> 1,4-Dihydroxy-2-naphthoate. Reaction R07262. No gene is listed for this step.
(8) 1,4-Dihydroxy-2-naphthoate <=> 2-Carboxy-1,4-naphthoquinone. Reaction R12254. No gene is listed for this step.
(9) 2-Carboxy-1,4-naphthoquinone + Phytyl diphosphate <=> 2-Phytyl-1,4-naphthoquinone. Phytyl diphosphate + 2-Carboxy-1,4-naphthoquinone <=> 2-Phytyl-1,4-naphthoquinone + Diphosphate + CO2 (R12255, EC 2.5.1.130). Catalysed by 2-carboxy-1,4-naphthoquinone phytyltransferase: Bathy12g01570.
(10) 2-Phytyl-1,4-naphthoquinone <=> Demethylphylloquinol. 2-Phytyl-1,4-naphthoquinone + NADPH + H+ <=> Demethylphylloquinol + NADP+ (R11061, EC 1.6.5.12). Catalysed by demethylphylloquinone reductase: Bathy08g03260.
(11) Demethylphylloquinol <=> Phylloquinol. Demethylphylloquinol + S-Adenosyl-L-methionine <=> Phylloquinol + S-Adenosyl-L-homocysteine (R04994, EC 2.1.1.329). Catalysed by demethylphylloquinol methyltransferase: Bathy17g02190.

Riboflavin biosynthesis, plants and bacteria, GTP => riboflavin/FMN/FAD (module M00125, partly present):
(1) GTP <=> 2,5-Diamino-6-(5-phospho-D-ribosylamino)pyrimidin-4(3H)-one. GTP + 4 H2O <=> Formate + 2,5-Diamino-6-(5-phospho-D-ribosylamino)pyrimidin-4(3H)-one + 2 Orthophosphate (R00425, EC 3.5.4.25). Catalysed by 3,4-dihydroxy 2-butanone 4-phosphate synthase / GTP cyclohydrolase II: Bathy08g02090.
(2) 2,5-Diamino-6-(5-phospho-D-ribosylamino)pyrimidin-4(3H)-one <=> 5-Amino-6-(5'-phosphoribosylamino)uracil. 2,5-Diamino-6-(5-phospho-D-ribosylamino)pyrimidin-4(3H)-one + H2O <=> 5-Amino-6-(5'-phosphoribosylamino)uracil + Ammonia (R03459, EC 3.5.4.26). Catalysed by diaminohydroxyphosphoribosylaminopyrimidine deaminase / 5-amino-6-(5-phosphoribosylamino)uracil reductase: Bathy02g03150.
(3) 5-Amino-6-(5'-phosphoribosylamino)uracil <=> 5-Amino-6-(5'-phospho-D-ribitylamino)uracil. 5-Amino-6-(5'-phospho-D-ribitylamino)uracil + NADP+ <=> 5-Amino-6-(5'-phosphoribosylamino)uracil + NADPH + H+ (R03458, EC 1.1.1.193). Catalysed by diaminohydroxyphosphoribosylaminopyrimidine deaminase / 5-amino-6-(5-phosphoribosylamino)uracil reductase: Bathy02g03150.
(4) 5-Amino-6-(5'-phospho-D-ribitylamino)uracil <=> 5-Amino-6-(1-D-ribitylamino)uracil. 5-Amino-6-(5'-phospho-D-ribitylamino)uracil + H2O <=> 5-Amino-6-(1-D-ribitylamino)uracil + Orthophosphate (R07280, EC 3.1.3.104). Catalysed by 5-amino-6-(5-phospho-D-ribitylamino)uracil phosphatase: Bathy14g01260.
(5) New starting compound: D-Ribulose 5-phosphate <=> L-3,4-Dihydroxybutan-2-one 4-phosphate. D-Ribulose 5-phosphate <=> L-3,4-Dihydroxybutan-2-one 4-phosphate + Formate (R07281, EC 4.1.99.12). Catalysed by 3,4-dihydroxy 2-butanone 4-phosphate synthase / GTP cyclohydrolase II: Bathy08g02090.
(6) 5-Amino-6-(1-D-ribitylamino)uracil + L-3,4-Dihydroxybutan-2-one 4-phosphate <=> 6,7-Dimethyl-8-(D-ribityl)lumazine. Reaction R04457. No gene is listed for this step.
(7) 6,7-Dimethyl-8-(D-ribityl)lumazine <=> Riboflavin. 2 6,7-Dimethyl-8-(D-ribityl)lumazine <=> Riboflavin + 5-Amino-6-(1-D-ribitylamino)uracil (R00066, EC 2.5.1.9). Catalysed by riboflavin synthase: Bathy04g04160.
(8) Riboflavin <=> FMN. ATP + Riboflavin <=> ADP + FMN (R00549, EC 2.7.1.26). Catalysed by riboflavin kinase / FMN hydrolase: Bathy15g01960.
(9) FMN <=> FAD. ATP + FMN <=> Diphosphate + FAD (R00161, EC 2.7.7.2). Catalysed by FAD synthetase: Bathy01g04830.

Tetrahydrofolate biosynthesis, GTP => THF (module M00126, partly present):
(1) GTP <=> Formamidopyrimidine nucleoside triphosphate. Reaction R00428. No gene is listed for this step.
(2) Formamidopyrimidine nucleoside triphosphate <=> 2,5-Diaminopyrimidine nucleoside triphosphate. Reaction R05046. No gene is listed for this step.
(3) 2,5-Diaminopyrimidine nucleoside triphosphate <=> 2,5-Diamino-6-(5'-triphosphoryl-3',4'-trihydroxy-2'-oxopentyl)-amino-4-oxopyrimidine. Reaction R05048. No gene is listed for this step.
(4) 2,5-Diamino-6-(5'-triphosphoryl-3',4'-trihydroxy-2'-oxopentyl)-amino-4-oxopyrimidine <=> 7,8-Dihydroneopterin 3'-triphosphate. Reaction R04639. No gene is listed for this step.
(5) 7,8-Dihydroneopterin 3'-triphosphate <=> Dihydroneopterin phosphate. Reaction R04638. No gene is listed for this step.
(6) Dihydroneopterin phosphate <=> 7,8-Dihydroneopterin. Reaction R04621. No gene is listed for this step.
- Alternative to steps 5-6: 7,8-Dihydroneopterin 3'-triphosphate <=> 7,8-Dihydroneopterin. 7,8-Dihydroneopterin 3'-triphosphate + 3 H2O <=> 7,8-Dihydroneopterin + 3 Orthophosphate (R04620, EC 3.1.3.1). Catalysed by alkaline phosphatase D: Bathy11g02150.
(7) 7,8-Dihydroneopterin <=> 6-(Hydroxymethyl)-7,8-dihydropterin. 7,8-Dihydroneopterin <=> Glycolaldehyde + 6-(Hydroxymethyl)-7,8-dihydropterin (R03504, EC 4.1.2.25). Catalysed by 7,8-dihydroneopterin aldolase/epimerase/oxygenase: Bathy10g01810.
(8) 6-(Hydroxymethyl)-7,8-dihydropterin <=> 6-Hydroxymethyl-7,8-dihydropterin diphosphate. ATP + 6-(Hydroxymethyl)-7,8-dihydropterin <=> AMP + 6-Hydroxymethyl-7,8-dihydropterin diphosphate (R03503, EC 2.7.6.3). Catalysed by 2-amino-4-hydroxy-6-hydroxymethyldihydropteridine diphosphokinase / dihydropteroate synthase: Bathy05g03140.
(9) From the product of step 7: 6-(Hydroxymethyl)-7,8-dihydropterin <=> Dihydropteroate. 6-(Hydroxymethyl)-7,8-dihydropterin + 4-Aminobenzoate <=> Dihydropteroate + H2O (R03066, EC 2.5.1.15). Catalysed by 2-amino-4-hydroxy-6-hydroxymethyldihydropteridine diphosphokinase / dihydropteroate synthase: Bathy05g03140.
(10) From the product of step 8: 6-Hydroxymethyl-7,8-dihydropterin diphosphate <=> Dihydropteroate. 6-Hydroxymethyl-7,8-dihydropterin diphosphate + 4-Aminobenzoate <=> Diphosphate + Dihydropteroate (R03067, EC 2.5.1.15). Catalysed by 2-amino-4-hydroxy-6-hydroxymethyldihydropteridine diphosphokinase / dihydropteroate synthase: Bathy05g03140.
(11) Dihydropteroate <=> Dihydrofolate. ATP + Dihydropteroate + L-Glutamate <=> ADP + Orthophosphate + Dihydrofolate (R02237, EC 6.3.2.12, 6.3.2.17). Catalysed by folylpolyglutamate synthase: Bathy10g02810; dihydrofolate synthase: Bathy17g01980.
(12) Dihydrofolate <=> Tetrahydrofolate. Tetrahydrofolate + NAD+ <=> Dihydrofolate + NADH + H+ (R00936, EC 1.5.1.3). Catalysed by dihydrofolate reductase / thymidylate synthase: Bathy03g03500. Alternatively: Tetrahydrofolate + NADP+ <=> Dihydrofolate + NADPH + H+ (R00939, EC 1.5.1.3). Catalysed by dihydrofolate reductase / thymidylate synthase: Bathy03g03500.

Pimeloyl-ACP biosynthesis, BioC-BioH pathway, malonyl-ACP => pimeloyl-ACP (module M00572, partly present):
(1) Malonyl-[acyl-carrier protein] <=> Malonyl-[acp] methyl ester. Reaction R09543. No gene is listed for this step.
(2) Malonyl-[acp] methyl ester <=> 3-Ketoglutaryl-[acp] methyl ester. Malonyl-[acp] methyl ester + Malonyl-[acyl-carrier protein] <=> 3-Ketoglutaryl-[acp] methyl ester + CO2 + Acyl-carrier protein (R10115, EC 2.3.1.179). Catalysed by 3-oxoacyl-[acyl-carrier-protein] synthase II: Bathy02g00020, Bathy02g01440, Bathy14g02260.
(3) 3-Ketoglutaryl-[acp] methyl ester <=> 3-Hydroxyglutaryl-[acp] methyl ester. 3-Ketoglutaryl-[acp] methyl ester + NADPH + H+ <=> 3-Hydroxyglutaryl-[acp] methyl ester + NADP+ (R10116, EC 1.1.1.100). Catalysed by 3-oxoacyl-[acyl-carrier protein] reductase: Bathy01g02150.
(4) 3-Hydroxyglutaryl-[acp] methyl ester <=> Enoylglutaryl-[acp] methyl ester. 3-Hydroxyglutaryl-[acp] methyl ester <=> Enoylglutaryl-[acp] methyl ester + H2O (R10117, EC 4.2.1.59). Catalysed by 3-hydroxyacyl-[acyl-carrier-protein] dehydratase: Bathy09g04270.
(5) Enoylglutaryl-[acp] methyl ester <=> Glutaryl-[acp] methyl ester. Enoylglutaryl-[acp] methyl ester + NADPH + H+ <=> Glutaryl-[acp] methyl ester + NADP+ (R10118, EC 1.3.1.10). Catalysed by enoyl-[acyl-carrier protein] reductase I: Bathy04g03720.
(6) Glutaryl-[acp] methyl ester <=> 3-Ketopimeloyl-[acp] methyl ester. Glutaryl-[acp] methyl ester + Malonyl-[acyl-carrier protein] <=> 3-Ketopimeloyl-[acp] methyl ester + CO2 + Acyl-carrier protein (R10119, EC 2.3.1.179). Catalysed by 3-oxoacyl-[acyl-carrier-protein] synthase II: Bathy02g00020, Bathy02g01440, Bathy14g02260.
(7) 3-Ketopimeloyl-[acp] methyl ester <=> 3-Hydroxypimeloyl-[acp] methyl ester. 3-Ketopimeloyl-[acp] methyl ester + NADPH + H+ <=> 3-Hydroxypimeloyl-[acp] methyl ester + NADP+ (R10120, EC 1.1.1.100). Catalysed by 3-oxoacyl-[acyl-carrier protein] reductase: Bathy01g02150.
(8) 3-Hydroxypimeloyl-[acp] methyl ester <=> Enoylpimeloyl-[acp] methyl ester. 3-Hydroxypimeloyl-[acp] methyl ester <=> Enoylpimeloyl-[acp] methyl ester + H2O (R10121, EC 4.2.1.59). Catalysed by 3-hydroxyacyl-[acyl-carrier-protein] dehydratase: Bathy09g04270.
(9) Enoylpimeloyl-[acp] methyl ester <=> Pimeloyl-[acyl-carrier protein] methyl ester. Enoylpimeloyl-[acp] methyl ester + NADPH + H+ <=> Pimeloyl-[acyl-carrier protein] methyl ester + NADP+ (R10122, EC 1.3.1.10). Catalysed by enoyl-[acyl-carrier protein] reductase I: Bathy04g03720.
(10) Pimeloyl-[acyl-carrier protein] methyl ester <=> Pimeloyl-[acyl-carrier protein]. Reaction R09725. No gene is listed for this step.

Heme biosynthesis, bacteria, glutamyl-tRNA => coproporphyrin III => heme (module M00926, partly present):
(1) L-Glutamyl-tRNA(Glu) <=> (S)-4-Amino-5-oxopentanoate. Reaction R04109 (Bathy13g02850), as in step 2 of module M00121.
(2) (S)-4-Amino-5-oxopentanoate <=> 5-Aminolevulinate. Reaction R02272 (Bathy15g00080), as in step 3 of module M00121.
(3) 5-Aminolevulinate <=> Porphobilinogen. Reaction R00036 (Bathy01g02350), as in step 4 of module M00121.
(4) Porphobilinogen <=> Hydroxymethylbilane. Reaction R00084 (Bathy14g01900), as in step 5 of module M00121.
(5) Hydroxymethylbilane <=> Uroporphyrinogen III. Reaction R03165 (Bathy07g03780), as in step 6 of module M00121.
(6) Uroporphyrinogen III <=> Coproporphyrinogen III. Reaction R03197 (Bathy03g01110, Bathy06g01930, Bathy07g02300), as in step 7 of module M00121.
(7) Coproporphyrinogen III <=> Coproporphyrin III. Coproporphyrinogen III + 3 Oxygen <=> Coproporphyrin III + 3 Hydrogen peroxide (R04178, EC 1.3.3.15). Catalysed by protoporphyrinogen/coproporphyrinogen III oxidase: Bathy05g03760.
(8) Coproporphyrin III <=> Fe-coproporphyrin III. Fe-coproporphyrin III + 2 H+ <=> Coproporphyrin III + Fe2+ (R11329, EC 4.99.1.9). Catalysed by protoporphyrin/coproporphyrin ferrochelatase: Bathy13g01310.
(9) Fe-coproporphyrin III <=> Heme. Reaction R11522. No gene is listed for this step.

Citrate cycle (TCA cycle, Krebs cycle) (module M00009, partly present):
(1) Acetyl-CoA + Oxaloacetate <=> Citrate. Citrate + CoA <=> Acetyl-CoA + H2O + Oxaloacetate (R00351, EC 2.3.3.1). Catalysed by citrate synthase: Bathy06g01110, Bathy06g03400.
(2) Citrate <=> Isocitrate. Reaction R01325 then R01900 or R01324. No gene is listed for this step.
(3) Isocitrate <=> 2-Oxoglutarate. Reaction R01899 then R00268 or R00267 or R00709. No gene is listed for this step.
(4) 2-Oxoglutarate + Enzyme N6-(lipoyl)lysine => [Dihydrolipoyllysine-residue succinyltransferase] S-succinyldihydrolipoyllysine. 2-Oxoglutarate + Thiamin diphosphate <=> 3-Carboxy-1-hydroxypropyl-ThPP + CO2 (R00621, EC 1.2.4.2). Catalysed by 2-oxoglutarate dehydrogenase E1 component: Bathy07g04880, Bathy09g02280. Then: 3-Carboxy-1-hydroxypropyl-ThPP + Enzyme N6-(lipoyl)lysine <=> [Dihydrolipoyllysine-residue succinyltransferase] S-succinyldihydrolipoyllysine + Thiamin diphosphate (R03316, EC 1.2.4.2). Catalysed by 2-oxoglutarate dehydrogenase E1 component: Bathy07g04880, Bathy09g02280. Alternatively: 2-Oxoglutarate + Enzyme N6-(lipoyl)lysine <=> [Dihydrolipoyllysine-residue succinyltransferase] S-succinyldihydrolipoyllysine + CO2 (R01700, EC 1.2.4.2). Catalysed by 2-oxoglutarate dehydrogenase E1 component: Bathy07g04880, Bathy09g02280.
(5) [Dihydrolipoyllysine-residue succinyltransferase] S-succinyldihydrolipoyllysine => Succinyl-CoA + Enzyme N6-(dihydrolipoyl)lysine. Succinyl-CoA + Enzyme N6-(dihydrolipoyl)lysine <=> CoA + [Dihydrolipoyllysine-residue succinyltransferase] S-succinyldihydrolipoyllysine (R02570, EC 2.3.1.61). Catalysed by 2-oxoglutarate dehydrogenase E2 component (dihydrolipoamide succinyltransferase): Bathy14g01310.
(6) Enzyme N6-(dihydrolipoyl)lysine <=> Enzyme N6-(lipoyl)lysine. Enzyme N6-(dihydrolipoyl)lysine + NAD+ <=> Enzyme N6-(lipoyl)lysine + NADH + H+ (R07618, EC 1.8.1.4). Catalysed by dihydrolipoyl dehydrogenase: Bathy08g04450, Bathy13g00630.
(7) Succinyl-CoA <=> Succinate. GTP + Succinate + CoA <=> GDP + Orthophosphate + Succinyl-CoA (R00432, EC 6.2.1.4). Catalysed by succinyl-CoA synthetase alpha subunit: Bathy07g00220; succinyl-CoA synthetase beta subunit: Bathy08g04020. Alternatively: ITP + Succinate + CoA <=> IDP + Orthophosphate + Succinyl-CoA (R00727, EC 6.2.1.4). Catalysed by succinyl-CoA synthetase alpha subunit: Bathy07g00220; succinyl-CoA synthetase beta subunit: Bathy08g04020.
(8) Succinate <=> Fumarate. Quinone + Succinate <=> Hydroquinone + Fumarate (R02164, EC 1.3.5.1). Catalysed by succinate dehydrogenase (ubiquinone) flavoprotein subunit: Bathy04g04740; succinate dehydrogenase (ubiquinone) iron-sulfur subunit: Bathy02g02470; succinate dehydrogenase (ubiquinone) cytochrome b560 subunit: Bathy12g02970.
(9) Fumarate <=> (S)-Malate. (S)-Malate <=> Fumarate + H2O (R01082, EC 4.2.1.2). Catalysed by fumarate hydratase, class I: Bathy03g01420; fumarate hydratase, class II: Bathy11g01320.
(10) (S)-Malate <=> Oxaloacetate. (S)-Malate + NAD+ <=> Oxaloacetate + NADH + H+ (R00342, EC 1.1.1.37). Catalysed by malate dehydrogenase: Bathy04g00120, Bathy05g00220, Bathy05g02380, Bathy14g00190.

Siroheme biosynthesis, glutamyl-tRNA => siroheme (module M00846, partly present):
(1) L-Glutamyl-tRNA(Glu) <=> (S)-4-Amino-5-oxopentanoate. Reaction R04109 (Bathy13g02850), as in step 2 of module M00121.
(2) (S)-4-Amino-5-oxopentanoate <=> 5-Aminolevulinate. Reaction R02272 (Bathy15g00080), as in step 3 of module M00121.
(3) 5-Aminolevulinate <=> Porphobilinogen. Reaction R00036 (Bathy01g02350), as in step 4 of module M00121.
(4) Porphobilinogen <=> Hydroxymethylbilane. Reaction R00084 (Bathy14g01900), as in step 5 of module M00121.
(5) Hydroxymethylbilane <=> Uroporphyrinogen III. Reaction R03165 (Bathy07g03780), as in step 6 of module M00121.
(6) Uroporphyrinogen III <=> Precorrin 2. 2 S-Adenosyl-L-methionine + Uroporphyrinogen III <=> 2 S-Adenosyl-L-homocysteine + Precorrin 2 (R03194, EC 2.1.1.107). Catalysed by uroporphyrin-III C-methyltransferase: Bathy04g04900.
(7) Precorrin 2 <=> Sirohydrochlorin. Reaction R03947. No gene is listed for this step.
(8) Sirohydrochlorin <=> Siroheme. Siroheme + 2 H+ <=> Fe2+ + Sirohydrochlorin (R02864, EC 4.99.1.4). Catalysed by sirohydrochlorin ferrochelatase: Bathy16g01130.

Adenine ribonucleotide degradation, AMP => Urate (module M00958, partly present):
(1) AMP <=> IMP. AMP + H2O <=> IMP + Ammonia (R00181, EC 3.5.4.6). Catalysed by AMP deaminase: Bathy02g00030.
(2) IMP <=> Inosine. IMP + H2O <=> Inosine + Orthophosphate (R01126, EC 3.1.3.5, 3.1.3.99, 3.1.3.-). Catalysed by 5'/3'-nucleotidase: Bathy02g00050; IMP and pyridine-specific 5'-nucleotidase: Bathy05g01210.
(3) From the substrate of step 1: AMP <=> Adenosine. AMP + H2O <=> Adenosine + Orthophosphate (R00183, EC 3.1.3.5). Catalysed by 5'/3'-nucleotidase: Bathy02g00050.
(4) Adenosine <=> Inosine. Reaction R01560. No gene is listed for this step.
(5) Inosine <=> Hypoxanthine. Reaction R01863. No gene is listed for this step.
(6) Hypoxanthine <=> Xanthine. Hypoxanthine + NAD+ + H2O <=> Xanthine + NADH + H+ (R01768, EC 1.17.1.4). Catalysed by xanthine dehydrogenase/oxidase: Bathy11g02970. Alternatively: Hypoxanthine + Oxygen + H2O <=> Xanthine + Hydrogen peroxide (R01769, EC 1.17.3.2). Catalysed by xanthine dehydrogenase/oxidase: Bathy11g02970.
(7) Xanthine <=> Urate. Xanthine + NAD+ + H2O <=> Urate + NADH + H+ (R02103, EC 1.17.1.4). Catalysed by xanthine dehydrogenase/oxidase: Bathy11g02970. Alternatively: Xanthine + H2O + Oxygen <=> Urate + Hydrogen peroxide (R02107, EC 1.17.3.2). Catalysed by xanthine dehydrogenase/oxidase: Bathy11g02970.

Lysine biosynthesis, DAP aminotransferase pathway, aspartate => lysine (module M00527, partly present):
(1) L-Aspartate <=> 4-Phospho-L-aspartate. Reaction R00480 (Bathy01g01500, Bathy10g00930), as in step 1 of module M00017.
(2) 4-Phospho-L-aspartate <=> L-Aspartate 4-semialdehyde. Reaction R02291 (Bathy01g02460), as in step 2 of module M00017.
(3) L-Aspartate 4-semialdehyde <=> (2S,4S)-4-Hydroxy-2,3,4,5-tetrahydrodipicolinate. L-Aspartate 4-semialdehyde + Pyruvate <=> (2S,4S)-4-Hydroxy-2,3,4,5-tetrahydrodipicolinate + H2O (R10147, EC 4.3.3.7). Catalysed by 4-hydroxy-tetrahydrodipicolinate synthase: Bathy14g01090.
(4) (2S,4S)-4-Hydroxy-2,3,4,5-tetrahydrodipicolinate <=> 2,3,4,5-Tetrahydrodipicolinate. Reaction R04198 or R04199. No gene is listed for this step.
(5) 2,3,4,5-Tetrahydrodipicolinate <=> LL-2,6-Diaminoheptanedioate. LL-2,6-Diaminoheptanedioate + 2-Oxoglutarate <=> 2,3,4,5-Tetrahydrodipicolinate + L-Glutamate + H2O (R07613, EC 2.6.1.83). Catalysed by LL-diaminopimelate aminotransferase: Bathy06g02250.
(6) LL-2,6-Diaminoheptanedioate <=> meso-2,6-Diaminoheptanedioate (R02735, EC 5.1.1.7). Catalysed by diaminopimelate epimerase: Bathy03g01700.
(7) meso-2,6-Diaminoheptanedioate <=> L-Lysine. meso-2,6-Diaminoheptanedioate <=> L-Lysine + CO2 (R00451, EC 4.1.1.20). Catalysed by diaminopimelate decarboxylase: Bathy09g01070.

De novo purine biosynthesis, PRPP + glutamine => IMP (module M00048, partly present):
(1) 5-Phospho-alpha-D-ribose 1-diphosphate + L-Glutamine <=> 5-Phosphoribosylamine. Reaction R01072. No gene is listed for this step.
(2) 5-Phosphoribosylamine <=> 5'-Phosphoribosylglycinamide. ATP + 5-Phosphoribosylamine + Glycine <=> ADP + Orthophosphate + 5'-Phosphoribosylglycinamide (R04144, EC 6.3.4.13). Catalysed by phosphoribosylamine---glycine ligase: Bathy07g03490.
(3) 5'-Phosphoribosylglycinamide <=> 5'-Phosphoribosyl-N-formylglycinamide. 10-Formyltetrahydrofolate + 5'-Phosphoribosylglycinamide <=> Tetrahydrofolate + 5'-Phosphoribosyl-N-formylglycinamide (R04325, EC 2.1.2.2). Catalysed by phosphoribosylglycinamide formyltransferase: Bathy05g03210.
(4) 5'-Phosphoribosyl-N-formylglycinamide <=> 2-(Formamido)-N1-(5'-phosphoribosyl)acetamidine. ATP + 5'-Phosphoribosyl-N-formylglycinamide + L-Glutamine + H2O <=> ADP + Orthophosphate + 2-(Formamido)-N1-(5'-phosphoribosyl)acetamidine + L-Glutamate (R04463, EC 6.3.5.3). Catalysed by phosphoribosylformylglycinamidine synthase: Bathy05g04200.
(5) 2-(Formamido)-N1-(5'-phosphoribosyl)acetamidine <=> Aminoimidazole ribotide. Reaction R04208. No gene is listed for this step.
(6) Aminoimidazole ribotide <=> 5-Carboxyamino-1-(5-phospho-D-ribosyl)imidazole. Reaction R07404. No gene is listed for this step.
(7) 5-Carboxyamino-1-(5-phospho-D-ribosyl)imidazole <=> 1-(5-Phospho-D-ribosyl)-5-amino-4-imidazolecarboxylate. Reaction R07405. No gene is listed for this step.
- Alternative to steps 6-7: Aminoimidazole ribotide <=> 1-(5-Phospho-D-ribosyl)-5-amino-4-imidazolecarboxylate. 1-(5-Phospho-D-ribosyl)-5-amino-4-imidazolecarboxylate <=> Aminoimidazole ribotide + CO2 (R04209, EC 4.1.1.21). Catalysed by phosphoribosylaminoimidazole carboxylase: Bathy10g03620.
(8) 1-(5-Phospho-D-ribosyl)-5-amino-4-imidazolecarboxylate <=> 1-(5'-Phosphoribosyl)-5-amino-4-(N-succinocarboxamide)-imidazole. Reaction R04591. No gene is listed for this step.
(9) 1-(5'-Phosphoribosyl)-5-amino-4-(N-succinocarboxamide)-imidazole <=> 1-(5'-Phosphoribosyl)-5-amino-4-imidazolecarboxamide. Reaction R04559. No gene is listed for this step.
(10) 1-(5'-Phosphoribosyl)-5-amino-4-imidazolecarboxamide <=> 1-(5'-Phosphoribosyl)-5-formamido-4-imidazolecarboxamide. 10-Formyltetrahydrofolate + 1-(5'-Phosphoribosyl)-5-amino-4-imidazolecarboxamide <=> Tetrahydrofolate + 1-(5'-Phosphoribosyl)-5-formamido-4-imidazolecarboxamide (R04560, EC 2.1.2.3). Catalysed by phosphoribosylaminoimidazolecarboxamide formyltransferase / IMP cyclohydrolase: Bathy15g02490.
(11) 1-(5'-Phosphoribosyl)-5-formamido-4-imidazolecarboxamide <=> IMP. IMP + H2O <=> 1-(5'-Phosphoribosyl)-5-formamido-4-imidazolecarboxamide (R01127, EC 3.5.4.10). Catalysed by phosphoribosylaminoimidazolecarboxamide formyltransferase / IMP cyclohydrolase: Bathy15g02490.

Ascorbate biosynthesis, plants, fructose-6P => ascorbate (module M00114, partly present):
(1) D-Fructose 6-phosphate <=> D-Mannose 6-phosphate. D-Mannose 6-phosphate <=> D-Fructose 6-phosphate (R00772, EC 5.3.1.8). Catalysed by mannose-6-phosphate isomerase: Bathy02g00270.
(2) D-Mannose 6-phosphate <=> D-Mannose 1-phosphate (R01818, EC 5.4.2.8). Catalysed by phosphomannomutase: Bathy01g01430.
(3) D-Mannose 1-phosphate <=> GDP-mannose. Reaction R00885. No gene is listed for this step.
